Heavy Metal Tolerance in an organism or community that the file does not name
Subsystem of SRR9220227.asm1 (Gibbons-Lab/2021_microbiome_course_data), a genome-scale metabolic model of an organism or community that the file does not name. It holds 6 reactions and 3 genes.
The model file names no subsystems; reactions are grouped by the subsystem or pathway that their identifiers have in BiGG, VMH, KEGG or MetaCyc, so a group may be only a fragment of its pathway.

- Arsenite [cytosol] + H+ [periplasm] -> Arsenite [periplasm] + H+ [cytosol]. Arsenite transporter via proton antiport  periplasm, encoded by k141_42_19.
- Cadmium [cytosol] + H+ [periplasm] -> Cadmium [extracellular space] + H+ [cytosol]. Cadmium  Cd2  transport out via proton antiport  cytosolexternal, encoded by k141_798_34.
- Cadmium [periplasm] + H+ [periplasm] -> Cadmium [extracellular space] + H+ [cytosol]. Cadmium  Cd2  transport out via proton antiport  periplasmexternal, encoded by k141_798_34.
- Copper [cytosol] + H+ [periplasm] + Potassium [periplasm] -> Copper [periplasm] + H+ [cytosol] + Potassium [cytosol]. Copper  Cu2  transport out via proton antiport  periplasm, encoded by k141_53_86.
- H+ [periplasm] + Zinc [cytosol] -> H+ [cytosol] + Zinc [extracellular space]. Zinc  Zn2  transport out via proton antiport  cytosolexternal, encoded by k141_798_34.
- H+ [periplasm] + Zinc [periplasm] -> H+ [cytosol] + Zinc [extracellular space]. Zinc  Zn2  transport out via proton antiport  periplasmexternal, encoded by k141_798_34.